A KEGG organism pathway
Organism: Comamonas odontotermitis (Prokaryotes > Bacteria > Betaproteobacteria > Comamonas) (part 1 of 2)
The steps and any description are KEGG's general ones. This genome's genes are matched to them by orthology.

## Reaction sequence 1
1) Benzoate <=> (1R,6S)-1,6-Dihydroxycyclohexa-2,4-diene-1-carboxylate. Benzoate + NADH + H+ + Oxygen <=> (1R,6S)-1,6-Dihydroxycyclohexa-2,4-diene-1-carboxylate + NAD+ (R05621, EC 1.14.12.10). Catalysed by benzoate/toluate 1,2-dioxygenase subunit alpha: LAD35_11970; benzoate/toluate 1,2-dioxygenase subunit beta: benB (LAD35_11965); benzoate/toluate 1,2-dioxygenase reductase component: LAD35_11960.
2) (1R,6S)-1,6-Dihydroxycyclohexa-2,4-diene-1-carboxylate <=> Catechol. (1R,6S)-1,6-Dihydroxycyclohexa-2,4-diene-1-carboxylate + NAD+ <=> Catechol + NADH + CO2 + H+ (R00813, EC 1.3.1.25). Catalysed by dihydroxycyclohexadiene carboxylate dehydrogenase: LAD35_11955.
3) New starting compound: Toluate <=> cis-1,2-Dihydroxy-4-methylcyclohexa-3,5-diene-1-carboxylate. Toluate + Oxygen + NADH + H+ <=> cis-1,2-Dihydroxy-4-methylcyclohexa-3,5-diene-1-carboxylate + NAD+ (R05290, EC 1.14.12.-). Catalysed by benzoate/toluate 1,2-dioxygenase subunit alpha: LAD35_11970; benzoate/toluate 1,2-dioxygenase subunit beta: benB; benzoate/toluate 1,2-dioxygenase reductase component: LAD35_11960.
4) cis-1,2-Dihydroxy-4-methylcyclohexa-3,5-diene-1-carboxylate <=> 4-Methylcatechol. cis-1,2-Dihydroxy-4-methylcyclohexa-3,5-diene-1-carboxylate + NAD+ <=> 4-Methylcatechol + CO2 + NADH + H+ (R05292, EC 1.3.1.67). Catalysed by dihydroxycyclohexadiene carboxylate dehydrogenase: LAD35_11955.
5) New starting compound: o-Toluate <=> 1,2-Dihydroxy-6-methylcyclohexa-3,5-dienecarboxylate. o-Toluate + Oxygen + NADH + H+ <=> 1,2-Dihydroxy-6-methylcyclohexa-3,5-dienecarboxylate + NAD+ (R05428, EC 1.14.12.-). Catalysed by benzoate/toluate 1,2-dioxygenase subunit alpha: LAD35_11970; benzoate/toluate 1,2-dioxygenase subunit beta: benB; benzoate/toluate 1,2-dioxygenase reductase component: LAD35_11960.
6) 1,2-Dihydroxy-6-methylcyclohexa-3,5-dienecarboxylate <=> 2,3-Dihydroxytoluene. 1,2-Dihydroxy-6-methylcyclohexa-3,5-dienecarboxylate + NAD+ <=> 2,3-Dihydroxytoluene + NADH + CO2 + H+ (R05314, EC 1.3.1.68). Catalysed by dihydroxycyclohexadiene carboxylate dehydrogenase: LAD35_11955.
7) New starting compound: m-Methylbenzoate <=> 1,6-Dihydroxy-5-methylcyclohexa-2,4-dienecarboxylate. m-Methylbenzoate + NADH + Oxygen + H+ <=> 1,6-Dihydroxy-5-methylcyclohexa-2,4-dienecarboxylate + NAD+ (R05665, EC 1.14.12.-). Catalysed by benzoate/toluate 1,2-dioxygenase subunit alpha: LAD35_11970; benzoate/toluate 1,2-dioxygenase subunit beta: benB; benzoate/toluate 1,2-dioxygenase reductase component: LAD35_11960.
8) 1,6-Dihydroxy-5-methylcyclohexa-2,4-dienecarboxylate <=> 2,3-Dihydroxytoluene. 1,6-Dihydroxy-5-methylcyclohexa-2,4-dienecarboxylate + NAD+ <=> 2,3-Dihydroxytoluene + CO2 + NADH + H+ (R05309, EC 1.3.1.-). Catalysed by dihydroxycyclohexadiene carboxylate dehydrogenase: LAD35_11955.

## Reaction sequence 2
1) Oxaloacetate + Propanoyl-CoA <=> 2-Methylcitrate. 2-Methylcitrate + CoA <=> Propanoyl-CoA + Oxaloacetate + H2O (R00931, EC 2.3.3.5). Catalysed by 2-methylcitrate synthase: prpC (LAD35_07870).
2) 2-Methylcitrate <=> 2-Methyl-trans-aconitate. 2-Methylcitrate <=> 2-Methyl-trans-aconitate + H2O (R11263, EC 4.2.1.117). Catalysed by 2-methylcitrate dehydratase (2-methyl-trans-aconitate forming): acnD (LAD35_07860).
3) 2-Methyl-trans-aconitate <=> (Z)-But-2-ene-1,2,3-tricarboxylate (R11264, EC 5.3.3.-). Catalysed by 2-methylaconitate isomerase: prpF (LAD35_07855).
4) (Z)-But-2-ene-1,2,3-tricarboxylate <=> (2S,3R)-3-Hydroxybutane-1,2,3-tricarboxylate. (2S,3R)-3-Hydroxybutane-1,2,3-tricarboxylate <=> (Z)-But-2-ene-1,2,3-tricarboxylate + H2O (R04425, EC 4.2.1.99). Catalysed by aconitate hydratase 2 / 2-methylisocitrate dehydratase: acnB (LAD35_06415); aconitate hydratase A / 2-methylisocitrate dehydratase: LAD35_05390.
5) (2S,3R)-3-Hydroxybutane-1,2,3-tricarboxylate <=> Succinate. (2S,3R)-3-Hydroxybutane-1,2,3-tricarboxylate <=> Pyruvate + Succinate (R00409, EC 4.1.3.30). Catalysed by isocitrate/methylisocitrate lyase: aceA (LAD35_07240).
6) Succinate <=> Fumarate. Quinone + Succinate <=> Hydroquinone + Fumarate (R02164, EC 1.3.5.1). Catalysed by succinate dehydrogenase flavoprotein subunit: sdhA (LAD35_06375); succinate dehydrogenase iron-sulfur subunit: LAD35_06370; succinate dehydrogenase cytochrome b subunit: sdhC (LAD35_06385); succinate dehydrogenase membrane anchor subunit: sdhD (LAD35_06380).
7) Fumarate <=> (S)-Malate. (S)-Malate <=> Fumarate + H2O (R01082, EC 4.2.1.2). Catalysed by fumarate hydratase, class I: LAD35_15810; fumarate hydratase, class II: fumC (LAD35_15795).
8) (S)-Malate <=> Oxaloacetate. (S)-Malate + NAD+ <=> Oxaloacetate + NADH + H+ (R00342, EC 1.1.1.37). Catalysed by malate dehydrogenase: LAD35_06395.

## Reaction sequence 3
1) D-Fructose 6-phosphate + D-Glyceraldehyde 3-phosphate <=> D-Erythrose 4-phosphate + D-Xylulose 5-phosphate (R01067, EC 2.2.1.1). Catalysed by transketolase: tkt (LAD35_00215).
2) D-Erythrose 4-phosphate + D-Fructose 6-phosphate <=> Sedoheptulose 7-phosphate + D-Glyceraldehyde 3-phosphate. Sedoheptulose 7-phosphate + D-Glyceraldehyde 3-phosphate <=> D-Erythrose 4-phosphate + D-Fructose 6-phosphate (R08575, EC 2.2.1.2). Catalysed by transaldolase: tal (LAD35_17795).
3) Sedoheptulose 7-phosphate + D-Glyceraldehyde 3-phosphate <=> D-Ribose 5-phosphate + D-Xylulose 5-phosphate (R01641, EC 2.2.1.1). Catalysed by transketolase: tkt.
4) D-Xylulose 5-phosphate <=> D-Ribulose 5-phosphate. D-Ribulose 5-phosphate <=> D-Xylulose 5-phosphate (R01529, EC 5.1.3.1). Catalysed by ribulose-phosphate 3-epimerase: rpe (LAD35_21050).
5) D-Ribulose 5-phosphate <=> D-Ribose 5-phosphate. D-Ribose 5-phosphate <=> D-Ribulose 5-phosphate (R01056, EC 5.3.1.6). Catalysed by ribose 5-phosphate isomerase A: rpiA (LAD35_10140).

## Reaction sequence 4
1) Catechol <=> cis,cis-Muconate. Catechol + Oxygen <=> cis,cis-Muconate (R00817, EC 1.13.11.1). Catalysed by catechol 1,2-dioxygenase: catA (LAD35_11975).
2) cis,cis-Muconate <=> (S)-5-Oxo-2,5-dihydrofuran-2-acetate (R06989, EC 5.5.1.1). Catalysed by muconate cycloisomerase: LAD35_11980.
3) (S)-5-Oxo-2,5-dihydrofuran-2-acetate <=> 2-Oxo-2,3-dihydrofuran-5-acetate (R06990, EC 5.3.3.4). Catalysed by muconolactone D-isomerase: catC (LAD35_11925).
4) 2-Oxo-2,3-dihydrofuran-5-acetate <=> 3-Oxoadipate. 2-Oxo-2,3-dihydrofuran-5-acetate + H2O <=> 3-Oxoadipate (R02991, EC 3.1.1.24). Catalysed by 3-oxoadipate enol-lactonase: pcaD (LAD35_11930).

## Reaction sequence 5
1) Nitrate <=> Nitrite. Nitrite + Acceptor + H2O <=> Nitrate + Reduced acceptor (R00798, EC 1.7.99.-). Catalysed by nitrate reductase / nitrite oxidoreductase, alpha subunit: LAD35_01135; nitrate reductase / nitrite oxidoreductase, beta subunit: narH (LAD35_01140); assimilatory nitrate reductase catalytic subunit: LAD35_12015; nitrate reductase gamma subunit: narI (LAD35_01150).
2) Nitrite <=> Ammonia. Ammonia + 3 NAD+ + 2 H2O <=> Nitrite + 3 NADH + 3 H+ (R00787, EC 1.7.1.4). Catalysed by nitrite reductase [NAD(P)H] small subunit: nirD (LAD35_12020); nitrite reductase [NAD(P)H] large subunit: nirB (LAD35_12025). Alternatively: Ammonia + 3 NADP+ + 2 H2O <=> Nitrite + 3 NADPH + 3 H+ (R00789, EC 1.7.1.4). Catalysed by nitrite reductase [NAD(P)H] small subunit: nirD; nitrite reductase [NAD(P)H] large subunit: nirB.

## Reaction sequence 6 (genes listed for only part of it)
1) CO2 + D-Ribulose 1,5-bisphosphate <=> 3-Phospho-D-glycerate. Reaction R00024. No gene is listed for this step.
2) 3-Phospho-D-glycerate <=> 3-Phospho-D-glyceroyl phosphate. ATP + 3-Phospho-D-glycerate <=> ADP + 3-Phospho-D-glyceroyl phosphate (R01512, EC 2.7.2.3). Catalysed by phosphoglycerate kinase: LAD35_19435.
3) 3-Phospho-D-glyceroyl phosphate <=> D-Glyceraldehyde 3-phosphate. D-Glyceraldehyde 3-phosphate + Orthophosphate + NAD+ <=> 3-Phospho-D-glyceroyl phosphate + NADH + H+ (R01061, EC 1.2.1.12). Catalysed by glyceraldehyde 3-phosphate dehydrogenase (phosphorylating): gap (LAD35_00205).
4) D-Glyceraldehyde 3-phosphate <=> Glycerone phosphate (R01015, EC 5.3.1.1). Catalysed by triosephosphate isomerase (TIM): tpiA (LAD35_05990).
5) D-Glyceraldehyde 3-phosphate + Glycerone phosphate <=> D-Fructose 1,6-bisphosphate. D-Fructose 1,6-bisphosphate <=> Glycerone phosphate + D-Glyceraldehyde 3-phosphate (R01068, EC 4.1.2.13). Catalysed by fructose-bisphosphate aldolase, class II: fba (LAD35_19295).
6) D-Fructose 1,6-bisphosphate <=> D-Fructose 6-phosphate. D-Fructose 1,6-bisphosphate + H2O <=> D-Fructose 6-phosphate + Orthophosphate (R00762, EC 3.1.3.11). Catalysed by fructose-1,6-bisphosphatase I: LAD35_08240.
7) D-Fructose 6-phosphate + D-Glyceraldehyde 3-phosphate <=> D-Erythrose 4-phosphate + D-Xylulose 5-phosphate. Reaction R01067 (tkt), as in step 1 of reaction sequence 3.
8) D-Erythrose 4-phosphate + Glycerone phosphate <=> Sedoheptulose 1,7-bisphosphate. Sedoheptulose 1,7-bisphosphate <=> Glycerone phosphate + D-Erythrose 4-phosphate (R01829, EC 4.1.2.13). Catalysed by fructose-bisphosphate aldolase, class II: fba.
9) From the product of step 7: D-Erythrose 4-phosphate + D-Fructose 6-phosphate <=> Sedoheptulose 7-phosphate + D-Glyceraldehyde 3-phosphate. Reaction R08575 (tal), as in step 2 of reaction sequence 3.
10) From the product of step 8: Sedoheptulose 1,7-bisphosphate <=> Sedoheptulose 7-phosphate. Reaction R01845. No gene is listed for this step.
11) Sedoheptulose 7-phosphate + D-Glyceraldehyde 3-phosphate <=> D-Ribose 5-phosphate + D-Xylulose 5-phosphate. Reaction R01641 (tkt), as in step 3 of reaction sequence 3.
12) D-Ribose 5-phosphate <=> D-Ribulose 5-phosphate. Reaction R01056 (rpiA), as in step 5 of reaction sequence 3.
13) From the product of step 11: D-Xylulose 5-phosphate <=> D-Ribulose 5-phosphate. Reaction R01529 (rpe), as in step 4 of reaction sequence 3.
14) D-Ribulose 5-phosphate <=> D-Ribulose 1,5-bisphosphate. Reaction R01523. No gene is listed for this step.

## Reaction sequence 7 (genes listed for only part of it)
1) beta-D-Glucose 6-phosphate <=> D-Glucono-1,5-lactone 6-phosphate. beta-D-Glucose 6-phosphate + NADP+ <=> D-Glucono-1,5-lactone 6-phosphate + NADPH + H+ (R02736, EC 1.1.1.363, 1.1.1.49). Catalysed by glucose-6-phosphate 1-dehydrogenase: zwf (LAD35_17815). Alternatively: beta-D-Glucose 6-phosphate + NAD+ <=> D-Glucono-1,5-lactone 6-phosphate + NADH + H+ (R10907, EC 1.1.1.363). Catalysed by glucose-6-phosphate 1-dehydrogenase: zwf.
2) D-Glucono-1,5-lactone 6-phosphate <=> 6-Phospho-D-gluconate. Reaction R02035. No gene is listed for this step.
3) 6-Phospho-D-gluconate <=> D-Ribulose 5-phosphate. Reaction R01528 or R10221. No gene is listed for this step.
4) D-Ribulose 5-phosphate <=> D-Xylulose 5-phosphate. Reaction R01529 (rpe), as in step 4 of reaction sequence 3.
5) From the product of step 3: D-Ribulose 5-phosphate <=> D-Ribose 5-phosphate. Reaction R01056 (rpiA), as in step 5 of reaction sequence 3.
6) D-Ribose 5-phosphate + D-Xylulose 5-phosphate <=> Sedoheptulose 7-phosphate + D-Glyceraldehyde 3-phosphate. Reaction R01641 (tkt), as in step 3 of reaction sequence 3.
7) Sedoheptulose 7-phosphate + D-Glyceraldehyde 3-phosphate <=> D-Erythrose 4-phosphate + D-Fructose 6-phosphate. Reaction R08575 (tal), as in step 2 of reaction sequence 3.
8) D-Erythrose 4-phosphate + D-Xylulose 5-phosphate <=> D-Fructose 6-phosphate + D-Glyceraldehyde 3-phosphate. Reaction R01067 (tkt), as in step 1 of reaction sequence 3.
9) D-Fructose 6-phosphate <=> alpha-D-Glucose 6-phosphate. alpha-D-Glucose 6-phosphate <=> D-Fructose 6-phosphate (R13199, EC 5.3.1.9). Catalysed by glucose-6-phosphate isomerase: pgi (LAD35_17790).
10) alpha-D-Glucose 6-phosphate <=> beta-D-Glucose 6-phosphate (R02739, EC 5.1.3.15, 5.3.1.9). Catalysed by glucose-6-phosphate 1-epimerase: LAD35_18435; glucose-6-phosphate isomerase: pgi.

## Reaction sequence 8 (genes listed for only part of it)
1) Acetyl-CoA <=> Pyruvate. Reaction R01196 or R10866. No gene is listed for this step.
2) Pyruvate <=> Phosphoenolpyruvate. ATP + Pyruvate + H2O <=> AMP + Phosphoenolpyruvate + Orthophosphate (R00199, EC 2.7.9.2). Catalysed by pyruvate, water dikinase: ppsA (LAD35_13870), LAD35_17070.
3) Phosphoenolpyruvate <=> Oxaloacetate. Orthophosphate + Oxaloacetate <=> H2O + Phosphoenolpyruvate + CO2 (R00345, EC 4.1.1.31). Catalysed by phosphoenolpyruvate carboxylase: ppc (LAD35_14775).
4) Oxaloacetate <=> (S)-Malate. Reaction R00342 (LAD35_06395), as in step 8 of reaction sequence 2.
5) (S)-Malate <=> Fumarate. Reaction R01082 (LAD35_15810, fumC), as in step 7 of reaction sequence 2.
6) Fumarate <=> Succinate. Reaction R02164 (sdhA, LAD35_06370, sdhC, sdhD), as in step 6 of reaction sequence 2.
7) Succinate <=> Succinyl-CoA. ATP + Succinate + CoA <=> ADP + Orthophosphate + Succinyl-CoA (R00405, EC 6.2.1.5). Catalysed by succinyl-CoA synthetase alpha subunit: sucD (LAD35_19620); succinyl-CoA synthetase beta subunit: sucC (LAD35_19625).
8) Succinyl-CoA <=> 2-Oxoglutarate. Reaction R01197. No gene is listed for this step.
9) 2-Oxoglutarate <=> Isocitrate. Isocitrate + NADP+ <=> 2-Oxoglutarate + CO2 + NADPH + H+ (R00267, EC 1.1.1.42). Catalysed by isocitrate dehydrogenase: icd (LAD35_13410), LAD35_13420.
10) Isocitrate <=> cis-Aconitate. Isocitrate <=> cis-Aconitate + H2O (R01900, EC 4.2.1.3). Catalysed by aconitate hydratase 2 / 2-methylisocitrate dehydratase: acnB; aconitate hydratase A / 2-methylisocitrate dehydratase: LAD35_05390.
11) cis-Aconitate <=> Citrate. Citrate <=> cis-Aconitate + H2O (R01325, EC 4.2.1.3). Catalysed by aconitate hydratase 2 / 2-methylisocitrate dehydratase: acnB; aconitate hydratase A / 2-methylisocitrate dehydratase: LAD35_05390.
12) Citrate <=> (3S)-Citryl-CoA. Reaction R01322. No gene is listed for this step.
13) (3S)-Citryl-CoA <=> Oxaloacetate + Acetyl-CoA. Reaction R00354. No gene is listed for this step.

## Reaction sequence 9 (genes listed for only part of it)
1) Phenylacetic acid <=> Phenylacetyl-CoA. ATP + Phenylacetic acid + CoA <=> AMP + Diphosphate + Phenylacetyl-CoA (R02539, EC 6.2.1.30). Catalysed by phenylacetate-CoA ligase: paaF (LAD35_15745).
2) Phenylacetyl-CoA <=> 2-(1,2-Epoxy-1,2-dihydrophenyl)acetyl-CoA. Phenylacetyl-CoA + Oxygen + NADPH + H+ <=> 2-(1,2-Epoxy-1,2-dihydrophenyl)acetyl-CoA + H2O + NADP+ (R09838, EC 1.14.13.149). Catalysed by ring-1,2-phenylacetyl-CoA epoxidase subunit PaaA: paaA (LAD35_15735); ring-1,2-phenylacetyl-CoA epoxidase subunit PaaB: paaB (LAD35_15730); ring-1,2-phenylacetyl-CoA epoxidase subunit PaaC: paaC (LAD35_15725); ring-1,2-phenylacetyl-CoA epoxidase subunit PaaD: paaJ (LAD35_15720); ring-1,2-phenylacetyl-CoA epoxidase subunit PaaE: paaK (LAD35_15715).
3) 2-(1,2-Epoxy-1,2-dihydrophenyl)acetyl-CoA <=> 2-Oxepin-2(3H)-ylideneacetyl-CoA (R09837, EC 5.3.3.18). Catalysed by 2-(1,2-epoxy-1,2-dihydrophenyl)acetyl-CoA isomerase: paaG (LAD35_15755), LAD35_18035.
4) 2-Oxepin-2(3H)-ylideneacetyl-CoA <=> 3-Oxo-5,6-dehydrosuberyl-CoA semialdehyde. Reaction R09836. No gene is listed for this step.
5) 3-Oxo-5,6-dehydrosuberyl-CoA semialdehyde <=> 3-Oxo-5,6-dehydrosuberyl-CoA. Reaction R09820. No gene is listed for this step.
6) 3-Oxo-5,6-dehydrosuberyl-CoA <=> 5-Carboxy-2-pentenoyl-CoA. 3-Oxo-5,6-dehydrosuberyl-CoA + CoA <=> 5-Carboxy-2-pentenoyl-CoA + Acetyl-CoA (R09839, EC 2.3.1.223). Catalysed by 2-(1,2-epoxy-1,2-dihydrophenyl)acetyl-CoA isomerase: paaG, LAD35_18035.
7) 5-Carboxy-2-pentenoyl-CoA <=> (3S)-3-Hydroxyadipyl-CoA. 5-Carboxy-2-pentenoyl-CoA + H2O <=> (3S)-3-Hydroxyadipyl-CoA (R06942, EC 4.2.1.17). Catalysed by enoyl-CoA hydratase: LAD35_03520.
8) (3S)-3-Hydroxyadipyl-CoA <=> 3-Oxoadipyl-CoA. (3S)-3-Hydroxyadipyl-CoA + NAD+ <=> 3-Oxoadipyl-CoA + NADH + H+ (R06941, EC 1.1.1.157). Catalysed by 3-hydroxybutyryl-CoA dehydrogenase: LAD35_20550.
9) 3-Oxoadipyl-CoA <=> Succinyl-CoA. Succinyl-CoA + Acetyl-CoA <=> CoA + 3-Oxoadipyl-CoA (R00829, EC 2.3.1.16, 2.3.1.174). Catalysed by acetyl-CoA acyltransferase: LAD35_16560, LAD35_20935, LAD35_21840; 3-oxoadipyl-CoA thiolase: pcaF (LAD35_17505).

## Reaction sequence 10 (genes listed for only part of it)
1) Glycine <=> L-Serine. 5,10-Methylenetetrahydrofolate + Glycine + H2O <=> Tetrahydrofolate + L-Serine (R00945, EC 2.1.2.1). Catalysed by glycine hydroxymethyltransferase: LAD35_14220.
2) L-Serine <=> Hydroxypyruvate. Reaction R00588. No gene is listed for this step.
3) Hydroxypyruvate <=> D-Glycerate. D-Glycerate + NAD+ <=> Hydroxypyruvate + NADH + H+ (R01388, EC 1.1.1.81). Catalysed by glyoxylate/hydroxypyruvate/2-ketogluconate reductase: LAD35_08530; glyoxylate/hydroxypyruvate reductase: LAD35_02920.
4) D-Glycerate <=> 2-Phospho-D-glycerate. D-Glycerate + ATP <=> 2-Phospho-D-glycerate + ADP (R08572, EC 2.7.1.165). Catalysed by glycerate 2-kinase: LAD35_18055.
5) 2-Phospho-D-glycerate <=> Phosphoenolpyruvate. 2-Phospho-D-glycerate <=> Phosphoenolpyruvate + H2O (R00658, EC 4.2.1.11). Catalysed by enolase 1/2/3: eno (LAD35_08665).
6) Phosphoenolpyruvate <=> Oxaloacetate. Reaction R00345 (ppc), as in step 3 of reaction sequence 8.
7) Oxaloacetate <=> (S)-Malate. Reaction R00342 (LAD35_06395), as in step 8 of reaction sequence 2.
8) (S)-Malate <=> L-Malyl-CoA. Reaction R01256. No gene is listed for this step.
9) L-Malyl-CoA <=> Glyoxylate. Reaction R00473. No gene is listed for this step.
10) Glyoxylate <=> Glycine. Reaction R00588. No gene is listed for this step.

## Reaction sequence 11 (genes listed for only part of it)
1) 3,4-Dihydroxyphenylacetate <=> 2-Hydroxy-5-carboxymethylmuconate semialdehyde. Reaction R03303. No gene is listed for this step.
2) 2-Hydroxy-5-carboxymethylmuconate semialdehyde <=> 5-Carboxymethyl-2-hydroxymuconate. 2-Hydroxy-5-carboxymethylmuconate semialdehyde + NAD+ + H2O <=> 5-Carboxymethyl-2-hydroxymuconate + NADH + H+ (R04418, EC 1.1.1.312, 1.2.1.60). Catalysed by 5-carboxymethyl-2-hydroxymuconic-semialdehyde dehydrogenase: hpaE (LAD35_15660); 2-hydroxy-4-carboxymuconate semialdehyde hemiacetal dehydrogenase: LAD35_20145.
3) 5-Carboxymethyl-2-hydroxymuconate <=> 5-Carboxy-2-oxohept-3-enedioate (R04379, EC 5.3.3.10). Catalysed by 5-carboxymethyl-2-hydroxymuconate isomerase: LAD35_04295, LAD35_15680.
4) 5-Carboxy-2-oxohept-3-enedioate <=> 2-Hydroxyhepta-2,4-dienedioate. 5-Carboxy-2-oxohept-3-enedioate <=> 2-Hydroxyhepta-2,4-dienedioate + CO2 (R04380, EC 4.1.1.68). Catalysed by 5-oxopent-3-ene-1,2,5-tricarboxylate decarboxylase / 2-hydroxyhepta-2,4-diene-1,7-dioate isomerase: LAD35_15650, LAD35_15655.
5) 2-Hydroxyhepta-2,4-dienedioate <=> 2-Oxohept-3-enedioate. 2-Oxohept-3-enedioate <=> 2-Hydroxyhepta-2,4-dienedioate (R04134, EC 5.3.3.-). Catalysed by 5-oxopent-3-ene-1,2,5-tricarboxylate decarboxylase / 2-hydroxyhepta-2,4-diene-1,7-dioate isomerase: LAD35_15650, LAD35_15655.

## Reaction sequence 12 (genes listed for only part of it)
1) Cyclohexane-1-carboxylate <=> Cyclohexane-1-carbonyl-CoA. Cyclohexane-1-carboxylate + CoA + ATP <=> Cyclohexane-1-carbonyl-CoA + AMP + Diphosphate (R05620, EC 6.2.1.-). Catalysed by cyclohexanecarboxylate-CoA ligase: aliA (LAD35_02820).
2) Cyclohexane-1-carbonyl-CoA <=> Cyclohex-1-ene-1-carbonyl-CoA. Cyclohexane-1-carbonyl-CoA + Acceptor <=> Cyclohex-1-ene-1-carbonyl-CoA + Reduced acceptor (R05619, EC 1.3.-.-). Catalysed by cyclohexanecarboxyl-CoA dehydrogenase: aliB (LAD35_02815).
3) Cyclohex-1-ene-1-carbonyl-CoA <=> 2-Hydroxycyclohexane-1-carbonyl-CoA. Reaction R05600. No gene is listed for this step.
4) 2-Hydroxycyclohexane-1-carbonyl-CoA <=> 2-Oxocyclohexane-1-carbonyl-CoA. 2-Hydroxycyclohexane-1-carbonyl-CoA + NAD+ <=> 2-Oxocyclohexane-1-carbonyl-CoA + NADH + H+ (R05582, EC 1.1.1.-). Catalysed by 2-hydroxycyclohexanecarboxyl-CoA dehydrogenase: LAD35_02805.
5) 2-Oxocyclohexane-1-carbonyl-CoA <=> Pimeloyl-CoA. 2-Oxocyclohexane-1-carbonyl-CoA + H2O <=> Pimeloyl-CoA (R05592, EC 3.1.2.-). Catalysed by 2-ketocyclohexanecarboxyl-CoA hydrolase: badI (LAD35_02810).

## Reaction sequence 13 (genes listed for only part of it)
1) beta-D-Glucose 6-phosphate <=> D-Glucono-1,5-lactone 6-phosphate. Reaction R02736 (zwf), as in step 1 of reaction sequence 7.
2) D-Glucono-1,5-lactone 6-phosphate <=> 6-Phospho-D-gluconate. Reaction R02035. No gene is listed for this step.
3) 6-Phospho-D-gluconate <=> 2-Dehydro-3-deoxy-6-phospho-D-gluconate. 6-Phospho-D-gluconate <=> 2-Dehydro-3-deoxy-6-phospho-D-gluconate + H2O (R02036, EC 4.2.1.12). Catalysed by phosphogluconate dehydratase: edd (LAD35_09085).
4) 2-Dehydro-3-deoxy-6-phospho-D-gluconate <=> D-Glyceraldehyde 3-phosphate + Pyruvate (R05605, EC 4.1.2.14). Catalysed by 2-dehydro-3-deoxyphosphogluconate aldolase / (4S)-4-hydroxy-2-oxoglutarate aldolase: eda (LAD35_09090).

## Reaction sequence 14 (genes listed for only part of it)
1) S,S-Dimethyl-beta-propiothetin <=> 3-(Methylthio)propanoate. Reaction R10333. No gene is listed for this step.
2) 3-(Methylthio)propanoate <=> 3-(Methylthio)propanoyl-CoA. ATP + 3-(Methylthio)propanoate + CoA <=> AMP + Diphosphate + 3-(Methylthio)propanoyl-CoA (R10820, EC 6.2.1.44). Catalysed by 3-(methylthio)propionyl---CoA ligase: LAD35_10305, LAD35_13780.
3) 3-(Methylthio)propanoyl-CoA <=> 3-(Methylthio)acryloyl-CoA. 3-(Methylthio)propanoyl-CoA + Acceptor <=> 3-(Methylthio)acryloyl-CoA + Reduced acceptor (R11130, EC 1.3.99.41). Catalysed by 3-(methylsulfanyl)propanoyl-CoA dehydrogenase: LAD35_06315, LAD35_21825.
4) 3-(Methylthio)acryloyl-CoA <=> Methanethiol + Acetaldehyde. Reaction R10936. No gene is listed for this step.

## Further reactions
  Acetyl-CoA <=> Malonyl-CoA. ATP + Acetyl-CoA + HCO3- <=> ADP + Orthophosphate + Malonyl-CoA (R00742, EC 6.4.1.2). Catalysed by acetyl-CoA carboxylase, biotin carboxylase subunit: accC (LAD35_03285); acetyl-CoA carboxylase carboxyl transferase subunit alpha: LAD35_13065; acetyl-CoA carboxylase carboxyl transferase subunit beta: accD (LAD35_04585); acetyl-CoA carboxylase biotin carboxyl carrier protein: accB (LAD35_03280); acetyl-CoA/propionyl-CoA/long-chain acyl-CoA carboxylase, biotin carboxylase, biotin carboxyl carrier protein: LAD35_00765.
  3-Hydroxypropionyl-CoA <=> Propenoyl-CoA. 3-Hydroxypropionyl-CoA <=> Propenoyl-CoA + H2O (R03045, EC 4.2.1.17). Catalysed by enoyl-CoA hydratase: LAD35_03520.
  Propanoyl-CoA <=> (S)-Methylmalonyl-CoA. ATP + Propanoyl-CoA + HCO3- <=> ADP + Orthophosphate + (S)-Methylmalonyl-CoA (R01859, EC 6.4.1.3). Catalysed by propionyl-CoA carboxylase alpha subunit: accC (LAD35_09045); propionyl-CoA carboxylase beta subunit: LAD35_09030; acetyl-CoA/propionyl-CoA/long-chain acyl-CoA carboxylase, biotin carboxylase, biotin carboxyl carrier protein: LAD35_00765.
  (R)-Methylmalonyl-CoA <=> Succinyl-CoA (R00833, EC 5.4.99.2). Catalysed by methylmalonyl-CoA mutase: scpA (LAD35_09005).
  3-Methylfumaryl-CoA <=> (3S)-Citramalyl-CoA. 3-Methylfumaryl-CoA + H2O <=> (3S)-Citramalyl-CoA (R09282, EC 4.2.1.153). Catalysed by 3-methylfumaryl-CoA hydratase: LAD35_00905.
  Crotonoyl-CoA <=> (S)-3-Hydroxybutanoyl-CoA. (S)-3-Hydroxybutanoyl-CoA <=> Crotonoyl-CoA + H2O (R03026, EC 4.2.1.17). Catalysed by enoyl-CoA hydratase: LAD35_03520.
  (S)-3-Hydroxybutanoyl-CoA <=> Acetoacetyl-CoA. (S)-3-Hydroxybutanoyl-CoA + NAD+ <=> Acetoacetyl-CoA + NADH + H+ (R01975, EC 1.1.1.35). Catalysed by 3-hydroxyacyl-CoA dehydrogenase: LAD35_16565, LAD35_21835.
  Acetoacetyl-CoA <=> Acetyl-CoA. 2 Acetyl-CoA <=> CoA + Acetoacetyl-CoA (R00238, EC 2.3.1.16, 2.3.1.9). Catalysed by acetyl-CoA C-acetyltransferase: LAD35_00885, LAD35_02775, LAD35_10265, LAD35_10340, LAD35_11785, LAD35_16560, LAD35_18040; acetyl-CoA acyltransferase: LAD35_16560, LAD35_20935, LAD35_21840.
  2-Hydroxymuconate <=> gamma-Oxalocrotonate (R03966, EC 5.3.2.6). Catalysed by 4-oxalocrotonate tautomerase: LAD35_16920, LAD35_21895.
  2-Hydroxy-5-methyl-cis,cis-muconate <=> 2-Oxo-5-methyl-cis-muconate (R05389, EC 5.3.2.6). Catalysed by 4-oxalocrotonate tautomerase: LAD35_16920, LAD35_21895.
  Acetoacetyl-CoA <=> (R)-3-Hydroxybutanoyl-CoA. (R)-3-Hydroxybutanoyl-CoA + NADP+ <=> Acetoacetyl-CoA + NADPH + H+ (R01977, EC 1.1.1.36). Catalysed by acetoacetyl-CoA reductase: phbB (LAD35_10260).
  Oxaloacetate + Acetyl-CoA <=> Citrate. Citrate + CoA <=> Acetyl-CoA + H2O + Oxaloacetate (R00351, EC 2.3.3.1, 2.3.3.5). Catalysed by citrate synthase: LAD35_06360, LAD35_14240; 2-methylcitrate synthase: prpC.
  Isocitrate <=> Oxalosuccinate. Isocitrate + NADP+ <=> Oxalosuccinate + NADPH + H+ (R01899, EC 1.1.1.42). Catalysed by isocitrate dehydrogenase: icd, LAD35_13420.
  Oxalosuccinate <=> 2-Oxoglutarate. Oxalosuccinate <=> 2-Oxoglutarate + CO2 (R00268, EC 1.1.1.42). Catalysed by isocitrate dehydrogenase: icd, LAD35_13420.
  2-Oxoglutarate <=> L-Glutamate. L-Glutamate + NADP+ + H2O <=> 2-Oxoglutarate + Ammonia + NADPH + H+ (R00248, EC 1.4.1.13, 1.4.1.3, 1.4.1.4). Catalysed by glutamate dehydrogenase (NAD(P)+): LAD35_00965; glutamate dehydrogenase (NADP+): gdhA (LAD35_14480); glutamate synthase (NADPH) large chain: LAD35_17465; glutamate synthase (NADPH) small chain: LAD35_17460.
  5-Oxopentanoate <=> Glutarate. 5-Oxopentanoate + NAD+ + H2O <=> Glutarate + NADH + H+ (R02401, EC 1.2.1.20). Catalysed by succinate-semialdehyde dehydrogenase / glutarate-semialdehyde dehydrogenase: LAD35_00860, LAD35_18395.
  Glutarate <=> Glutaryl-CoA. Glutarate + Succinyl-CoA <=> Glutaryl-CoA + Succinate (R13035, EC 2.8.3.-). Catalysed by glutaryl-CoA transferase: LAD35_05875.
  Glutaryl-CoA <=> Crotonoyl-CoA. Glutaryl-CoA + Electron-transferring flavoprotein <=> Crotonoyl-CoA + Reduced electron-transferring flavoprotein + CO2 (R02488, EC 1.3.8.6). Catalysed by glutaryl-CoA dehydrogenase: LAD35_05880.
  Delta1-Piperideine-2-carboxylate <=> L-Pipecolate. L-Pipecolate + NADP+ <=> Delta1-Piperideine-2-carboxylate + NADPH + H+ (R02203, EC 1.5.1.21). Catalysed by delta1-piperideine-2-carboxylate reductase: LAD35_08690.
  L-2-Aminoadipate 6-semialdehyde <=> L-2-Aminoadipate (R13037). Catalysed by L-aminoadipate-semialdehyde dehydrogenase: LAD35_04625.
  2-Oxoadipate <=> (R)-2-Hydroxyglutarate. 2-Oxoadipate + Oxygen <=> (R)-2-Hydroxyglutarate + CO2 (R13011, EC 1.13.11.93). Catalysed by 2-oxoadipate dioxygenase/decarboxylase: LAD35_17740.
  trans-3-Hydroxycinnamate <=> trans-2,3-Dihydroxycinnamate. trans-3-Hydroxycinnamate + Oxygen + NADH + H+ <=> trans-2,3-Dihydroxycinnamate + H2O + NAD+ (R06787, EC 1.14.13.127). Catalysed by 3-(3-hydroxy-phenyl)propionate hydroxylase: LAD35_07525, LAD35_18990.
  Acetate <=> Acetyl-CoA. ATP + Acetate + CoA <=> AMP + Diphosphate + Acetyl-CoA (R00235, EC 6.2.1.1). Catalysed by acetyl-CoA synthetase: acs (LAD35_05515).
  10-Formyltetrahydrofolate <=> 5,10-Methenyltetrahydrofolate. 5,10-Methenyltetrahydrofolate + H2O <=> 10-Formyltetrahydrofolate + H+ (R01655, EC 3.5.4.9). Catalysed by methylenetetrahydrofolate dehydrogenase (NADP+) / methenyltetrahydrofolate cyclohydrolase: folD (LAD35_10125).
  5,10-Methenyltetrahydrofolate <=> 5,10-Methylenetetrahydrofolate. 5,10-Methylenetetrahydrofolate + NADP+ <=> 5,10-Methenyltetrahydrofolate + NADPH (R01220, EC 1.5.1.5). Catalysed by methylenetetrahydrofolate dehydrogenase (NADP+) / methenyltetrahydrofolate cyclohydrolase: folD.
  5,10-Methylenetetrahydrofolate <=> 5-Methyltetrahydrofolate. 5-Methyltetrahydrofolate + NAD+ <=> 5,10-Methylenetetrahydrofolate + NADH + H+ (R07168, EC 1.5.1.54). Catalysed by methylenetetrahydrofolate reductase (NADH): metF (LAD35_18290).
  (2R)-3-Sulfolactate <=> 3-Sulfopyruvate. (2R)-3-Sulfolactate + NAD+ <=> 3-Sulfopyruvate + NADH + H+ (R07136, EC 1.1.1.37). Catalysed by malate dehydrogenase: LAD35_06395.
  L-Aspartate <=> 4-Phospho-L-aspartate. ATP + L-Aspartate <=> ADP + 4-Phospho-L-aspartate (R00480, EC 2.7.2.4). Catalysed by aspartate kinase: LAD35_13055.
  4-Phospho-L-aspartate <=> L-Aspartate 4-semialdehyde. L-Aspartate 4-semialdehyde + Orthophosphate + NADP+ <=> 4-Phospho-L-aspartate + NADPH + H+ (R02291, EC 1.2.1.11). Catalysed by aspartate-semialdehyde dehydrogenase: asd (LAD35_16115).
  3-Oxopropanoate <=> Acetyl-CoA. 3-Oxopropanoate + CoA + NAD+ <=> Acetyl-CoA + CO2 + NADH + H+ (R00705, EC 1.2.1.18, 1.2.1.27). Catalysed by malonate-semialdehyde dehydrogenase (acetylating) / methylmalonate-semialdehyde dehydrogenase: LAD35_00355, LAD35_09405.
  3-Oxopropanoate <=> Acetyl-CoA. 3-Oxopropanoate + CoA + NADP+ <=> Acetyl-CoA + CO2 + NADPH + H+ (R00706, EC 1.2.1.18). Catalysed by malonate-semialdehyde dehydrogenase (acetylating) / methylmalonate-semialdehyde dehydrogenase: LAD35_00355, LAD35_09405.
  (S)-Malate <=> Pyruvate + CO2. (S)-Malate + NADP+ <=> Pyruvate + CO2 + NADPH + H+ (R00216, EC 1.1.1.40). Catalysed by malate dehydrogenase (oxaloacetate-decarboxylating)(NADP+): LAD35_00340, LAD35_05230.
  Sulfate <=> Adenylyl sulfate. ATP + Sulfate <=> Diphosphate + Adenylyl sulfate (R00529, EC 2.7.7.4). Catalysed by sulfate adenylyltransferase subunit 1: LAD35_10425; sulfate adenylyltransferase subunit 2: cysD (LAD35_10420).
  3'-Phosphoadenylyl sulfate <=> Sulfite. Thioredoxin + 3'-Phosphoadenylyl sulfate <=> Thioredoxin disulfide + Sulfite + Adenosine 3',5'-bisphosphate (R02021, EC 1.8.4.8). Catalysed by phosphoadenosine phosphosulfate reductase: LAD35_10415.
  Sulfite <=> Hydrogen sulfide. Hydrogen sulfide + 3 NADP+ + 3 H2O <=> Sulfite + 3 NADPH + 3 H+ (R00858, EC 1.8.1.2). Catalysed by sulfite reductase (NADPH) hemoprotein beta-component: LAD35_10405.
  Nitrate <=> Nitrite. Nitrate + Hydroquinone <=> Nitrite + Quinone + H2O (R09497, EC 1.7.5.1). Catalysed by nitrate reductase / nitrite oxidoreductase, alpha subunit: LAD35_01135; nitrate reductase / nitrite oxidoreductase, beta subunit: narH; nitrate reductase gamma subunit: narI.
  Thiosulfate <=> Sulfate. Thiosulfate + 5 H2O + 8 Ferricytochrome c <=> 2 Sulfate + 8 Ferrocytochrome c + 10 H+ (R10151). Catalysed by L-cysteine S-thiosulfotransferase: soxA (LAD35_04895); L-cysteine S-thiosulfotransferase: soxX (LAD35_04900); S-sulfosulfanyl-L-cysteine sulfohydrolase: soxB (LAD35_04905); sulfane dehydrogenase subunit SoxC: soxC (LAD35_04875); sulfur-oxidizing protein SoxY: soxY (LAD35_04885); sulfur-oxidizing protein SoxZ: soxZ (LAD35_04890); S-disulfanyl-L-cysteine oxidoreductase SoxD: LAD35_04880.
  Hydrogen sulfide <=> Sulfur. Hydrogen sulfide + 2 Ferricytochrome c <=> Sulfur + 2 Ferrocytochrome c + 2 H+ (R09499, EC 1.8.2.3). Catalysed by sulfide dehydrogenase [flavocytochrome c] flavoprotein chain: LAD35_09845; cytochrome subunit of sulfide dehydrogenase: LAD35_09850.
  Acetaldehyde <=> Acetate. Acetaldehyde + NAD+ + H2O <=> Acetate + NADH + H+ (R00710, EC 1.2.1.3). Catalysed by aldehyde dehydrogenase (NAD+): LAD35_08815.
  Glycolate <=> Glyoxylate. Glycolate + NADP+ <=> Glyoxylate + NADPH + H+ (R00465, EC 1.1.1.79). Catalysed by glyoxylate/hydroxypyruvate/2-ketogluconate reductase: LAD35_08530; glyoxylate/hydroxypyruvate reductase: LAD35_02920.
  Glycolate <=> Glyoxylate. Glycolate + Oxygen <=> Glyoxylate + Hydrogen peroxide (R00475, EC 1.1.3.15). Catalysed by glycolate dehydrogenase FAD-linked subunit: LAD35_19085; glycolate dehydrogenase FAD-binding subunit: glcE (LAD35_01395); glycolate dehydrogenase iron-sulfur subunit: glcF (LAD35_01400).
  Glycolate <=> Glyoxylate. Glycolate + Acceptor <=> Glyoxylate + Reduced acceptor (R00476, EC 1.1.99.14). Catalysed by glycolate dehydrogenase FAD-linked subunit: LAD35_19085; glycolate dehydrogenase FAD-binding subunit: glcE; glycolate dehydrogenase iron-sulfur subunit: glcF.
  Succinate <=> Succinyl-CoA. Succinyl-CoA + Acetate <=> Acetyl-CoA + Succinate (R10343, EC 2.8.3.18). Catalysed by succinyl-CoA:acetate CoA-transferase: LAD35_00790.
  Fumarate + Acetoacetate <=> 4-Fumarylacetoacetate. Acetoacetate + Fumarate <=> 4-Fumarylacetoacetate + H2O (R01364, EC 3.7.1.2). Catalysed by fumarylacetoacetase: fahA (LAD35_18975); fumarylacetoacetate (FAA) hydrolase: LAD35_19000.
  (S)-Malate <=> Glyoxylate. (S)-Malate + CoA <=> Acetyl-CoA + H2O + Glyoxylate (R00472, EC 2.3.3.9). Catalysed by malate synthase: LAD35_20440.
  Pyruvate <=> Phosphoenolpyruvate. ATP + Pyruvate <=> ADP + Phosphoenolpyruvate (R00200, EC 2.7.1.40). Catalysed by pyruvate kinase: pyk (LAD35_19315).
  Phosphonoacetaldehyde <=> Acetaldehyde. Phosphonoacetaldehyde + H2O <=> Acetaldehyde + Orthophosphate (R00747, EC 3.11.1.1). Catalysed by phosphonoacetaldehyde hydrolase: LAD35_09860.
  Pyruvate <=> Acetyl-CoA. Pyruvate + CoA + NAD+ <=> Acetyl-CoA + CO2 + NADH + H+ (R00209, EC 1.2.1.104). Catalysed by pyruvate dehydrogenase E1 component: aceE (LAD35_10110), mdeB (LAD35_21435); dihydrolipoyl dehydrogenase: lpdA (LAD35_07690), lpdA (LAD35_10100); pyruvate dehydrogenase E2 component (dihydrolipoyllysine-residue acetyltransferase): aceF (LAD35_10105).
  Pyruvate + Succinate semialdehyde <=> 2,4-Dihydroxyhept-2-enedioate. Succinate semialdehyde + Pyruvate <=> 2,4-Dihydroxyhept-2-enedioate (R01647, EC 4.1.2.52). Catalysed by 4-hydroxy-2-oxoheptanedioate aldolase: LAD35_18570, LAD35_20540.
  Succinate semialdehyde <=> Succinate. Succinate semialdehyde + NAD+ + H2O <=> Succinate + NADH + H+ (R00713, EC 1.2.1.16). Catalysed by succinate-semialdehyde dehydrogenase / glutarate-semialdehyde dehydrogenase: LAD35_00860, LAD35_18395.
  Succinate semialdehyde <=> Succinate. Succinate semialdehyde + NADP+ + H2O <=> Succinate + NADPH + H+ (R00714, EC 1.2.1.16, 1.2.1.79). Catalysed by succinate-semialdehyde dehydrogenase / glutarate-semialdehyde dehydrogenase: LAD35_00860, LAD35_18395.
  (S)-3-Hydroxybutanoyl-CoA <=> Acetoacetyl-CoA. (S)-3-Hydroxybutanoyl-CoA + NADP+ <=> Acetoacetyl-CoA + NADPH + H+ (R01976, EC 1.1.1.157). Catalysed by 3-hydroxybutyryl-CoA dehydrogenase: LAD35_20550.
  4-Methylcatechol <=> 3-Methyl-cis,cis-hexadienedioate. 4-Methylcatechol + Oxygen <=> 3-Methyl-cis,cis-hexadienedioate (R05299, EC 1.13.11.1). Catalysed by catechol 1,2-dioxygenase: catA.
  3-Methyl-cis,cis-hexadienedioate <=> 3-Methylmuconolactone (R09229, EC 5.5.1.1). Catalysed by muconate cycloisomerase: LAD35_11980.
  Oxaloacetate <=> Phosphoenolpyruvate. GTP + Oxaloacetate <=> GDP + Phosphoenolpyruvate + CO2 (R00431, EC 4.1.1.32). Catalysed by phosphoenolpyruvate carboxykinase (GTP): LAD35_01215.
  Oxaloacetate <=> Phosphoenolpyruvate. ITP + Oxaloacetate <=> IDP + Phosphoenolpyruvate + CO2 (R00726, EC 4.1.1.32). Catalysed by phosphoenolpyruvate carboxykinase (GTP): LAD35_01215.
  Adipyl-CoA <=> 5-Carboxy-2-pentenoyl-CoA. Adipyl-CoA + FAD <=> 5-Carboxy-2-pentenoyl-CoA + FADH2 (R06943, EC 1.3.99.-). Catalysed by acyl-CoA dehydrogenase: LAD35_00835.
  L-Glutamate <=> L-Glutamine. 2 L-Glutamate + NADP+ <=> L-Glutamine + 2-Oxoglutarate + NADPH + H+ (R00114, EC 1.4.1.13). Catalysed by glutamate synthase (NADPH) large chain: LAD35_17465; glutamate synthase (NADPH) small chain: LAD35_17460.
  L-Glutamate <=> 2-Oxoglutarate. L-Glutamate + NAD+ + H2O <=> 2-Oxoglutarate + Ammonia + NADH + H+ (R00243, EC 1.4.1.3). Catalysed by glutamate dehydrogenase (NAD(P)+): LAD35_00965.

The pathway described above: Microbial metabolism in diverse environments - Comamonas odontotermitis
KEGG pathway codo01120
Class: Pathway map
